KBase model GCF_000015125.1: Fatty Acid Degradation
Organism: Chlorobium phaeobacteroides DSM 266
3 reactions.
The model file names no subsystems; reactions are grouped by the subsystem or pathway that their identifiers have in BiGG, VMH, KEGG or MetaCyc, so a group may be only a fragment of its pathway.

1. Fatty acid oxidation (double bond on odd num. carbon), peroxisomal (rxn09469_c0)
   7 NADH + 8 Acetyl-CoA + 6 H2O2 + 8 H+ -> 7 H2O + 7 NAD + 6 O2 + 7 CoA + Hexadecenoyl-CoA  (cytosol)

2. Fatty acid oxidation (double bond on odd num. carbon), peroxisomal (rxn09471_c0)
   6 NADH + 7 Acetyl-CoA + 5 H2O2 + 7 H+ -> 6 H2O + 6 NAD + 5 O2 + 6 CoA + Tetradecenoyl-CoA  (cytosol)

3. Fatty acid oxidation (double bond on odd num. carbon), peroxisomal (rxn09467_c0)
   8 NADH + 9 Acetyl-CoA + 7 H2O2 + 9 H+ -> 8 H2O + 8 NAD + 7 O2 + 8 CoA + Octadecenoyl-CoA  (cytosol)